KBase model GCF_000145615.1, a genome-scale metabolic model of Thermoanaerobacterium thermosaccharolyticum DSM 571: subsystems with one or two reactions
The model file names no subsystems; reactions are grouped by the subsystem or pathway that their identifiers have in BiGG, VMH, KEGG or MetaCyc, so a group may be only a fragment of its pathway.

- H2O + ATP + GTP + Sulfate <=> Phosphate + PPi + GDP + H+ + APS in the cytosol. Sulfate adenyltransferase, encoded by cysD [TTHE_RS07895] and TTHE_RS07890.
- H2S2O3 + O-Acetyl-L-serine + trdrd => Acetate + H+ + Sulfite + L-Cysteine + trdox in the cytosol. O3-acetyl-L-serine:thiosulfate 2-amino-2-carboxyethyltransferase (reducing, L-cysteine-forming) (EC 2.5.1.47, 2.5.1.49), encoded by cysK [TTHE_RS03605].
Subsystem: Cysteine Metabolism

- S-Ribosylhomocysteine => Homocysteine + 4-5-dihydroxy-2-3-pentanedione in the cytosol. S-ribosylhomocysteine lyase (EC 4.4.1.21), encoded by TTHE_RS10485.
Subsystem: S-adenosyl-L-methionine cycle I

- H2O + PPi => 2 Phosphate + H+ in the cytosol. diphosphate phosphohydrolase (EC 3.6.1.1), encoded by TTHE_RS01315.
Subsystem: (aminomethyl)phosphonate degradation

- L-Serine + Homocysteine <=> H2O + Cystathionine in the cytosol. L-Serine hydro-lyase (adding homocysteine) (EC 4.2.1.22), encoded by cysK [TTHE_RS03635].
Subsystem: Methionine Metabolism

- ATP + Acetate <=> ADP + Acetylphosphate in the cytosol. ATP:acetate phosphotransferase (EC 2.7.2.1, 2.7.2.15), encoded by TTHE_RS07450.
- Phosphate + Acetyl-CoA <=> CoA + Acetylphosphate in the cytosol. acetyl-CoA:phosphate acetyltransferase (EC 2.3.1.8), encoded by pta [TTHE_RS07455].
Subsystem: Taurine and hypotaurine metabolism

- H2O [cytosol] => H2O [extracellular space]. H2Ot5, no gene assigned.
Subsystem: Transport, Vacuolar

- S-Dihydroorotate + Menaquinone 8 => Orotate + Menaquinol 8 in the cytosol. dihydroorotic acid (menaquinone-8) (EC 1.3.3.1), encoded by TTHE_RS06680 and TTHE_RS07655 and TTHE_RS07650.
Subsystem: Purine and Pyrimidine Biosynthesis

- NAD + CoA + Acetaldehyde <=> NADH + Acetyl-CoA + H+ in the cytosol. acetaldehyde:NAD+ oxidoreductase (CoA-acetylating) (EC 1.2.1.10), encoded by adhE [TTHE_RS13110].
- 2-Oxoglutarate + L-Phenylalanine <=> L-Glutamate + Phenylpyruvate in the cytosol. L-Phenylalanine:2-oxoglutarate aminotransferase (EC 2.6.1.1, 2.6.1.5, 2.6.1.57), encoded by hisC [TTHE_RS02850].
Subsystem: Phenylalanine metabolism

- 2 Acetyl-CoA <=> CoA + Acetoacetyl-CoA in the cytosol. Acetyl-CoA:acetyl-CoA C-acetyltransferase (EC 2.3.1.9), encoded by TTHE_RS08230 or TTHE_RS08230.
- 8 NADH + 9 Acetyl-CoA + 7 H2O2 + 9 H+ => 8 H2O + 8 NAD + 7 O2 + 8 CoA + Octadecenoyl-CoA in the cytosol. Fatty acid oxidation (double bond on odd num. carbon), peroxisomal, no gene assigned.
Subsystem: Fatty Acid Degradation

- UDP-N-acetyl-D-mannosamine + Undecaprenyl diphospho N-acetyl-glucosamine <=> UDP + N-Acetyl-beta-D-mannosaminyl-1,4-N-acetyl-D- glucosaminyldiphosphoundecaprenol in the cytosol. UDP-N-acetyl-D-mannosamine:N-acetyl-beta-D-glucosaminyldiphosphoundecaprenol beta-1,4-N-acetylmannosaminyltransferase (EC 2.4.1.187), encoded by TTHE_RS02750.
Subsystem: poly(ribitol phosphate) wall teichoic acid biosynthesis I (B. subtilis)

- Glycerol [cytosol] <=> Glycerol [extracellular space]. glycerol transport in/out via diffusion reversible, encoded by TTHE_RS02965.
Subsystem: glycerol degradation I

- Isopentenyldiphosphate + all-trans-Hexaprenyl diphosphate => PPi + H+ + all-trans-Heptaprenyl diphosphate in the cytosol. trans-hexaprenyltranstransferase (EC 2.5.1.-, 2.5.1.30), encoded by TTHE_RS05305 and TTHE_RS05300.
Subsystem: Teichoic acid biosynthesis

- Glycerol-3-phosphate + strcoa => CoA + 1-octadecanoyl-sn-glycerol 3-phosphate in the cytosol. acyl-CoA:sn-glycerol-3-phosphate 1-O-acyltransferase (EC 2.3.1.15), encoded by plsX [TTHE_RS07430] and fapR [TTHE_RS07435] and plsY [TTHE_RS08630].
Subsystem: superpathway of phospholipid biosynthesis I (bacteria)

- Sedoheptulose 1,7-bisphosphate <=> Glycerone-phosphate + D-Erythrose4-phosphate in the cytosol. Sedoheptulose 1,7-bisphosphate D-glyceraldehyde-3-phosphate-lyase (EC 4.1.2.-, 4.1.2.13), encoded by TTHE_RS12620 and TTHE_RS08560.
- D-fructose-6-phosphate + Glyceraldehyde3-phosphate <=> D-Xylulose5-phosphate + D-Erythrose4-phosphate in the cytosol. D-Fructose 6-phosphate:D-glyceraldehyde-3-phosphate glycolaldehyde transferase (EC 2.2.1.1), encoded by tkt [TTHE_RS06175] or TTHE_RS09455 or TTHE_RS09460.
Subsystem: Carbon fixation in photosynthetic organisms

- NAD + L-Inositol <=> NADH + H+ + 2-Inosose in the cytosol. myo-Inositol:NAD+ 2-oxidoreductase (EC 1.1.1.18), encoded by TTHE_RS03260.
Subsystem: Streptomycin biosynthesis

- ATP + NH3 + Undecaprenyl-diphospho-N-acetylmuramoyl-(N-acetylglucosamine)-L-alanyl-D-glutamyl-L-lysyl-D-alanyl-D-alanine => ADP + Phosphate + H+ + Undecaprenyl-diphospho-N-acetylmuramoyl-(N-acetylglucosamine)-L-alanyl-D-glutaminyl-L-lysyl-D-alanyl-D-alanine in the cytosol. Undecaprenyl-diphospho-N-acetylmuramoyl-(N-acetylglucosamine)- (EC 6.3.1.2), encoded by glnA [TTHE_RS05275].
Subsystem: Peptidoglycan Metabolism

- APS + trdrd => AMP + H+ + Sulfite + trdox in the cytosol. AMP,sulfite:thioredoxin-disulfide oxidoreductase(adenosine-5'-phosphosulfate-forming) (EC 1.8.4.10), encoded by TTHE_RS07875.
- 3-phosphoadenylylsulfate + trdrd => Adenosine 3-5-bisphosphate + H+ + Sulfite + trdox in the cytosol. adenosine 3',5'-bisphosphate,sulfite:oxidized-thioredoxin oxidoreductase (3'-phosphoadenosine-5'-phosphosulfate -forming) (EC 1.8.4.8), encoded by TTHE_RS07875.
Subsystem: Sulfur metabolism

- Fumarate + 2-Methylnaphthalene => Naphthyl-2-methyl-succinic acid in the cytosol. rxn04712 (EC 4.1.99.-), encoded by TTHE_RS13100.
Subsystem: Naphthalene degradation

- ATP + Lipoate <=> PPi + Lipoyl-AMP in the cytosol. ATP:lipoate adenylyltransferase (EC 2.7.7.63), encoded by TTHE_RS09700.
Subsystem: Lipoic acid metabolism

- 2 H+ + 2 O2- => O2 + H2O2 in the cytosol. Superoxide:superoxide oxidoreductase (EC 1.15.1.1), encoded by TTHE_RS05390 or TTHE_RS05390.
Subsystem: superoxide radicals degradation

- H2O + GTP => Formate + H+ + 7,8-Dihydroneopterin 3'-triphosphate in the cytosol. GTP 7,8-8,9-dihydrolase (EC 3.5.4.16), encoded by folE [TTHE_RS01890].
- 1-4-Dihydroxy-2-naphthoate + Farnesylfarnesylgeraniol => CO2 + PPi + 2-Demethylmenaquinol 8 in the cytosol. 1,4-dihydroxy-2-naphthoate octaprenyltransferase (EC 2.5.1.74), no gene assigned.
Subsystem: superpathway of chorismate metabolism

- Isopentenyldiphosphate + Farnesyldiphosphate => PPi + H+ + trans,trans,cis-Geranylgeranyl diphosphate in the cytosol. Farnesyl diphosphate:Isopentenyl diphosphate farnesyl cistransferase (EC 2.5.1.-), encoded by uppS [TTHE_RS06220] and TTHE_RS07050.
Subsystem: rubber biosynthesis

- NADH + H+ + Butanal <=> NAD + n-Butanol in the cytosol. rxn02527 (EC 1.1.1.-), encoded by TTHE_RS12425.
- ATP + CoA + Acetoacetate => PPi + AMP + H+ + Acetoacetyl-CoA in the cytosol. Acetoacetate:CoA ligase (AMP-forming) (EC 6.2.1.16), encoded by TTHE_RS08115 and TTHE_RS03235.
Subsystem: Butanoate metabolism

- Phosphoenolpyruvate + Glycerone <=> Pyruvate + Glycerone-phosphate in the cytosol. Phosphoenolpyruvate:glycerone phosphotransferase (EC 2.7.1.121), encoded by dhaM [TTHE_RS03005] or dhaM [TTHE_RS03005] or dhaL [TTHE_RS03000] or dhaK [TTHE_RS02995].
Subsystem: glycerol degradation V

- H2O + Cys-Gly <=> Glycine + L-Cysteine in the cytosol. L-cysteinylglycine dipeptidase (EC 3.4.11.1, 3.4.11.2, 3.4.11.23), encoded by map [TTHE_RS02255] or TTHE_RS06425 or iadA [TTHE_RS05310].
- L-Glutamate + Cys-Gly => H2O + GSH in the cytosol. glutathione gamma-glutamylaminopeptidase (EC 2.3.2.2, 3.4.19.13), no gene assigned.
Subsystem: Glutathione metabolism

- NAD + 6-Phospho-D-gluconate <=> NADH + CO2 + D-Ribulose5-phosphate in the cytosol. rxn11040 (EC 1.1.1.343, 1.1.1.44), encoded by gnd [TTHE_RS12255] and gndA [TTHE_RS11880].
Subsystem: heterolactic fermentation

- ADP [cytosol] + Phosphate [cytosol] + 4 H+ [extracellular space] <=> H2O [cytosol] + ATP [cytosol] + 3 H+ [cytosol]. F(1)-ATPase (EC 3.6.3.14, 7.1.2.2), encoded by atpH [TTHE_RS04440] and atpG [TTHE_RS04450] and atpD [TTHE_RS04455] and atpA [TTHE_RS04445] and TTHE_RS04460.
Subsystem: ATP biosynthesis

- H2O + Salicin-6P => D-glucose-6-phosphate + Saligenin in the cytosol. 6-phospho-beta-glucosidase, encoded by TTHE_RS11705.
Subsystem: Carbohydrates and related molecules

- S-Adenosyl-L-methionine + UroporphyrinogenIII <=> S-Adenosyl-homocysteine + H+ + Precorrin 1 in the cytosol. S-adenosyl-L-methionine:uroporphyrinogen-III C-methyltransferase (EC 2.1.1.107), encoded by cobA [TTHE_RS07945].
- S-Adenosyl-L-methionine + Precorrin 1 <=> S-Adenosyl-homocysteine + Precorrin 2 in the cytosol. S-adenosyl-L-methionine:precorrin-1 C-methyltransferase (EC 2.1.1.107), encoded by cobA [TTHE_RS07945].
Subsystem: adenosylcobalamin biosynthesis II (aerobic)

- L-Alanine <=> D-Alanine in the cytosol. alanine racemase (EC 5.1.1.1), encoded by alr [TTHE_RS02720].
- ATP + 2 D-Alanine => ADP + Phosphate + H+ + Ala-Ala in the cytosol. D-AlanineD-Alanine ligase (ADP-forming) (EC 6.3.2.4), no gene assigned.
Subsystem: D-Alanine metabolism

- NADH + H+ + Ubiquinone-8 => NAD + Ubiquinol-8 in the cytosol. dihydronicotinamide adenine dinucleotide-coenzyme Q reductase (EC 1.6.5.2, 1.6.5.3, 1.6.5.9), encoded by TTHE_RS05295.
Subsystem: aerobic respiration I (cytochrome c)

- Isopentenyldiphosphate + Geranylgeranyl diphosphate => PPi + H+ + pendp in the cytosol. geranylgeranyl-diphosphate:isopentenyl-diphosphate transtransferase (EC 2.5.1.81), encoded by TTHE_RS05305 or TTHE_RS05300.
Subsystem: ophiobolin F biosynthesis

- UDP-N-acetylglucosamine + Undecaprenylphosphate <=> UMP + Undecaprenyl diphospho N-acetyl-glucosamine in the cytosol. UDP-N-acetyl-D-glucosamine:undecaprenyl-phosphate N-acetyl-D-glucosamine phosphotransferase (EC 2.7.8.33), encoded by TTHE_RS06575 and TTHE_RS12550.
Subsystem: enterobacterial common antigen biosynthesis

- Isopentenyldiphosphate + pendp => PPi + H+ + all-trans-Hexaprenyl diphosphate in the cytosol. PPTT (EC 2.5.1.-, 2.5.1.33), encoded by TTHE_RS05305 or TTHE_RS05300.
Subsystem: Quinone Biosynthesis

- 2-Inosose => H2O + DKDI in the cytosol. 2,4,6/3,5-Pentahydroxycyclohexanone hydro-lyase (EC 4.2.1.44), encoded by TTHE_RS03250.
Subsystem: Inositol phosphate metabolism

- L-Aspartate + H+ => CO2 + beta-Alanine in the cytosol. L-aspartate 1-carboxy-lyase (beta-alanine-forming) (EC 4.1.1.11, 4.1.1.15), encoded by panD [TTHE_RS11100].
- ATP + beta-Alanine + Pantoate => PPi + AMP + 2 H+ + PAN in the cytosol. (R)-Pantoate:beta-alanine ligase (AMP-forming) (EC 6.3.2.1), encoded by panC [TTHE_RS11095].
Subsystem: beta-Alanine metabolism

- ATP + CoA + ocdca => PPi + AMP + H+ + strcoa in the cytosol. acyl-coenzyme A ligase (EC 6.2.1.3), encoded by TTHE_RS08115 and TTHE_RS03235.
- ATP + CoA + Myristic acid => PPi + AMP + H+ + Myristoyl-CoA in the cytosol. acyl-coenzyme A ligase (EC 6.2.1.3), encoded by TTHE_RS08115 and TTHE_RS03235.
Subsystem: long-chain fatty acid activation

- CO2 + H+ + Succinyl-CoA + Reducedferredoxin <=> CoA + 2-Oxoglutarate + Oxidizedferredoxin in the cytosol. 2-oxoglutarate synthase (rev) (EC 1.2.7.3), encoded by (TTHE_RS02490 and TTHE_RS12920) or TTHE_RS02500 or (TTHE_RS12925 and TTHE_RS02495) or TTHE_RS02485.
Subsystem: Central Metabolism

- H+ [extracellular space] + K+ [cytosol] <=> H+ [cytosol] + K+ [extracellular space]. potassium transport out via proton antiport (EC 2.A.37.-.-), encoded by TTHE_RS04415 or (TTHE_RS09655 and TTHE_RS04420 and TTHE_RS09650).
Subsystem: Channel-type facilitator

- Isochorismate => Pyruvate + SALC in the cytosol. isochorismate pyruvate-lyase (salicylate-forming) (EC 4.2.99.21), encoded by TTHE_RS13100.
Subsystem: Biosynthesis of siderophore group nonribosomal peptides

- AMP + Triphosphate <=> ADP + PPi in the cytosol. adenylate kinase (Inorganic triphosphate), encoded by TTHE_RS02250.
Subsystem: Nucleotide Metabolism

- S-Dihydroorotate + Ubiquinone-8 => Orotate + Ubiquinol-8 in the cytosol. (S)-dihydroorotate:quinone oxidoreductase (EC 1.3.3.1, 1.3.5.2), encoded by TTHE_RS06680 and TTHE_RS07655 and TTHE_RS07650.
Subsystem: superpathway of histidine, purine, and pyrimidine biosynthesis

- K+ [extracellular space] <=> K+ [cytosol]. Potassium uptake (EC 1.A.1.-.-), encoded by mscS [TTHE_RS13540].
Subsystem: Transport, Outer Membrane Porin

- ATP + Sedoheptulose7-phosphate <=> ADP + H+ + Sedoheptulose 1,7-bisphosphate in the cytosol. ATP:Sedoheptulose 7-phosphate 1-phosphotransferase (EC 2.7.1.11), encoded by pfkA [TTHE_RS03850].
Subsystem: sedoheptulose bisphosphate bypass

- NADP + D-glucose-6-phosphate <=> NADPH + H+ + 6-phospho-D-glucono-1-5-lactone in the cytosol. D-glucose-6-phosphate:NADP+ 1-oxidoreductase (EC 1.1.1.363, 1.1.1.49), encoded by zwf [TTHE_RS08150].
Subsystem: pentose phosphate pathway (oxidative branch) I

- Phosphoenolpyruvate [cytosol] + CELB [extracellular space] <=> Pyruvate [cytosol] + cellobiose 6-phoshate [cytosol]. cellobiose transport via PEP:Pyr PTS, encoded by (TTHE_RS11725 and TTHE_RS11715 and TTHE_RS03275 and celB [TTHE_RS03290] and TTHE_RS10445) or (TTHE_RS11730 and TTHE_RS10450 and TTHE_RS03285).
Subsystem: Transport, periplasmatic

- ATP + CoA + octadecenoate => PPi + AMP + Octadecenoyl-CoA in the cytosol. fatty-acid--CoA ligase (octadecenoate), encoded by TTHE_RS08115 and TTHE_RS03235.
Subsystem: Fatty acid activation

- Pyruvate + L-Aspartate4-semialdehyde => 2 H2O + H+ + Dihydrodipicolinate in the cytosol. L-Aspartate-4-semialdehyde hydro-lyase (adding pyruvate and cyclizing) (EC 4.2.1.52), no gene assigned.
Subsystem: L-lysine biosynthesis I

- Pyruvate + Glycolaldehyde => 2-Dehydro-3-deoxy-L-pentonate in the cytosol. 2-dehydro-3-deoxy-L-pentonate glycolaldehyde-lyase (pyruvate-forming) (EC 4.1.2.18, 4.1.2.28), no gene assigned.
- 2-Dehydro-3-deoxy-L-pentonate => H2O + 2,5-Dioxopentanoate in the cytosol. 2-Dehydro-3-deoxy-L-arabinonate hydro-lyase (EC 4.2.1.141, 4.2.1.43), no gene assigned.
Subsystem: Ascorbate and aldarate metabolism

- H2O + NADP + p-Hydroxybenzaldehyde => NADPH + 2 H+ + 4-Hydroxybenzoate in the cytosol. 4-Hydroxybenzaldehyde:NADP+ oxidoreductase (EC 1.2.1.7), no gene assigned.
Subsystem: Toluene degradation

- NAD + 2-Isopropylmalate => NADH + CO2 + 4MOP in the cytosol. 3-isopropylmalate dehydrogenase, no gene assigned.
Subsystem: Valine, leucine, and isoleucine metabolism

- NAD + CoA + 4MOP => NADH + CO2 + Isovaleryl-CoA in the cytosol. 4-methyl-2-oxopentanoate:NAD+ oxidoreductase (CoA-mehtylpropanoylating) (EC 1.2.1.25), no gene assigned.
Subsystem: L-leucine degradation I

- 2 H2O + NADP + Octadecenoyl-CoA => NADPH + O2 + 2 H+ + strcoa in the cytosol. stearoyl-CoA desaturase (n-C18:0CoA -> n-C18:1CoA), no gene assigned.
Subsystem: Fatty Acid Metabolism

- NAD + CoA + 3MOP => NADH + CO2 + 2-Methylbutyryl-CoA in the cytosol. (S)-3-methyl-2-oxopentanoate:NAD+ 2-oxidoreductase (CoA-methylbutanoylating) (EC 1.2.1.-, 1.2.1.25), no gene assigned.
Subsystem: L-isoleucine degradation I